# Glyoxylate and dicarboxylate metabolism - Francisella philomiragia O#319-029
KEGG pathway fpi00630
Organism: Francisella philomiragia O#319-029 (Prokaryotes > Bacteria > other Gammaproteobacteria > Francisella)
Derived from the reference map by orthology, which does not show that the pathway is active here.
Class: Metabolism > Carbohydrate metabolism

## Glyoxylate cycle (module M00012, partly present)
1. Acetyl-CoA + Oxaloacetate <=> Citrate. Citrate + CoA <=> Acetyl-CoA + H2O + Oxaloacetate (R00351, EC 2.3.3.1). Catalysed by citrate synthase: gltA (BF30_1199).
2. Citrate <=> cis-Aconitate. Citrate <=> cis-Aconitate + H2O (R01325, EC 4.2.1.3). Catalysed by aconitate hydratase: acnA (BF30_1229).
3. cis-Aconitate <=> Isocitrate. Isocitrate <=> cis-Aconitate + H2O (R01900, EC 4.2.1.3). Catalysed by aconitate hydratase: acnA.
4. Isocitrate => Glyoxylate. Reaction R00479. No gene is listed for this step.
5. Acetyl-CoA + Glyoxylate => (S)-Malate. Reaction R00472 or R00473 then R10612. No gene is listed for this step.
6. (S)-Malate <=> Oxaloacetate. (S)-Malate + NAD+ <=> Oxaloacetate + NADH + H+ (R00342, EC 1.1.1.37). Catalysed by malate dehydrogenase: mdh (BF30_1895).

## Further reactions
- 2-Phosphoglycolate => Glycolate. 2-Phosphoglycolate + H2O <=> Glycolate + Orthophosphate (R01334, EC 3.1.3.18). Catalysed by phosphoglycolate phosphatase: BF30_433.
- Hydrogen peroxide => Oxygen. 2 Hydrogen peroxide <=> Oxygen + 2 H2O (R00009, EC 1.11.1.6). Catalysed by catalase: katA (BF30_1919).
- Glycine => L-Serine. 5,10-Methylenetetrahydrofolate + Glycine + H2O <=> Tetrahydrofolate + L-Serine (R00945, EC 2.1.2.1). Catalysed by glycine hydroxymethyltransferase: BF30_1688.
- Glycine => Ammonia. Glycine + Tetrahydrofolate + NAD+ <=> 5,10-Methylenetetrahydrofolate + Ammonia + CO2 + NADH + H+ (R01221, EC 1.4.1.27). Catalysed by glycine cleavage system P protein (glycine dehydrogenase) subunit 1: BF30_516; glycine cleavage system P protein (glycine dehydrogenase) subunit 2: BF30_515; dihydrolipoyl dehydrogenase: lpdA (BF30_1432); glycine cleavage system T protein (aminomethyltransferase): gcvT (BF30_518); glycine cleavage system H protein: gcvH (BF30_517), gcvH (BF30_287).
- L-Glutamate => L-Glutamine. ATP + L-Glutamate + Ammonia <=> ADP + Orthophosphate + L-Glutamine (R00253, EC 6.3.1.2). Catalysed by glutamine synthetase: gln1 (BF30_855).
- Acetate => Acetyl-CoA. ATP + Acetate + CoA <=> AMP + Diphosphate + Acetyl-CoA (R00235, EC 6.2.1.1). Catalysed by acetyl-CoA synthetase: acs (BF30_139).
- N-Formylderivatives => Formate. 10-Formyltetrahydrofolate + H2O <=> Formate + Tetrahydrofolate (R00944, EC 3.5.1.10). Catalysed by formyltetrahydrofolate deformylase: purU (BF30_387).

## Modules complete in this genome
- Glycine cleavage system (M00621)
